One subsystem of SRR9220351.asm1 (Gibbons-Lab/2021_microbiome_course_data), a genome-scale metabolic model of an organism or community that the file does not name: 4 reactions and 1 gene.
The model file names no subsystems; reactions are grouped by the subsystem or pathway that their identifiers have in BiGG, VMH, KEGG or MetaCyc, so a group may be only a fragment of its pathway.

reaction | equation | compartment | EC | gene rule | PMID
P52O | 2-Oxoglutarate + Pyridoxamine 5'-phosphate → D-Glutamate + Pyridoxal 5'-phosphate | cytosol | - | - | -
Pyridoxamine-pyruvic transaminase | Pyridoxamine + Pyruvate ⇌ L-Alanine + Pyridoxal | cytosol | - | - | -
Pyridoxine:NADP+ 4-oxidoreductase | H+ + Nicotinamide adenine dinucleotide phosphate - reduced + Pyridoxal → Nicotinamide adenine dinucleotide phosphate + Pyridoxine | cytosol | 1.1.1.65 | k141_38_24 | -
Pyridoxine oxidase | O2 + Pyridoxine → Hydrogen peroxide + Pyridoxal | cytosol | 1.1.3.12, 1.4.3.5 | - | -

Subsystem: Vitamin B6 metabolism